# Biosynthesis of amino acids - Pseudomonas fitomaticsae
KEGG pathway pfit01230
Organism: Pseudomonas fitomaticsae (Prokaryotes > Bacteria > other Gammaproteobacteria > Pseudomonas)
Derived from the reference map by orthology, which does not show that the pathway is active here.
Class: Pathway map

This map presents a modular architecture of the biosynthesis pathways of twenty amino acids, which may be viewed as consisting of the core part and its extensions. The core part is the KEGG module for conversion of three-carbon compounds from glyceraldehyde-3P to pyruvate, together with the pathways around serine and glycine. This KEGG module is the most conserved one in the KEGG MODULE database and is found in almost all the completely sequenced genomes. The extensions are the pathways containing the reaction modules RM001, RM033, RM032, and RM002 for biosynthesis of branched-chain amino acids (left) and basic amino acids (bottom), and the pathways for biosynthesis of histidine and aromatic amino acids (top right). It is interesting to note that the so-called essential amino acids that cannot be synthesized in human and other organisms generally appear in these extensions. Furthermore, the bottom extension of basic amino acids appears to be most divergent containing multiple pathways for lysine biosynthesis and multiple gene sets for arginine biosynthesis.

[Valine/isoleucine biosynthesis, pyruvate => valine / 2-oxobutanoate => isoleucine (module M00019, complete in this genome)]
Step 1: Pyruvate => (S)-2-Acetolactate. (S)-2-Acetolactate + CO2 <=> 2 Pyruvate (R00226, EC 2.2.1.6). Catalysed by acetolactate synthase I/II/III large subunit: KJY40_23985, KJY40_25665; acetolactate synthase I/III small subunit: ilvN (KJY40_25660).
Step 2: (S)-2-Acetolactate <=> 3-Hydroxy-3-methyl-2-oxobutanoic acid (R05071, EC 1.1.1.86). Catalysed by ketol-acid reductoisomerase: ilvC (KJY40_25655).
Step 3: 3-Hydroxy-3-methyl-2-oxobutanoic acid => (R)-2,3-Dihydroxy-3-methylbutanoate. (R)-2,3-Dihydroxy-3-methylbutanoate + NADP+ <=> 3-Hydroxy-3-methyl-2-oxobutanoic acid + NADPH + H+ (R04440, EC 1.1.1.86). Catalysed by ketol-acid reductoisomerase: ilvC.
  Alternative to steps 2-3: (S)-2-Acetolactate => (R)-2,3-Dihydroxy-3-methylbutanoate. (R)-2,3-Dihydroxy-3-methylbutanoate + NADP+ <=> (S)-2-Acetolactate + NADPH + H+ (R04439, EC 1.1.1.86). Catalysed by ketol-acid reductoisomerase: ilvC.
Step 4: (R)-2,3-Dihydroxy-3-methylbutanoate => 3-Methyl-2-oxobutanoic acid. (R)-2,3-Dihydroxy-3-methylbutanoate <=> 3-Methyl-2-oxobutanoic acid + H2O (R04441, EC 4.2.1.9). Catalysed by dihydroxy-acid dehydratase: ilvD (KJY40_28730).
Step 5: 3-Methyl-2-oxobutanoic acid <=> L-Valine. L-Valine + 2-Oxoglutarate <=> 3-Methyl-2-oxobutanoic acid + L-Glutamate (R01214, EC 2.6.1.42). Catalysed by branched-chain amino acid aminotransferase: KJY40_18065.
Step 6: New starting compound: 2-Oxobutanoate => (S)-2-Aceto-2-hydroxybutanoate. Pyruvate + 2-Oxobutanoate <=> (S)-2-Aceto-2-hydroxybutanoate + CO2 (R08648, EC 2.2.1.6). Catalysed by acetolactate synthase I/II/III large subunit: KJY40_23985, KJY40_25665; acetolactate synthase I/III small subunit: ilvN.
Step 7: (S)-2-Aceto-2-hydroxybutanoate <=> (R)-3-Hydroxy-3-methyl-2-oxopentanoate (R05069, EC 1.1.1.86). Catalysed by ketol-acid reductoisomerase: ilvC.
Step 8: (R)-3-Hydroxy-3-methyl-2-oxopentanoate => (R)-2,3-Dihydroxy-3-methylpentanoate. (R)-2,3-Dihydroxy-3-methylpentanoate + NADP+ <=> (R)-3-Hydroxy-3-methyl-2-oxopentanoate + NADPH + H+ (R05068, EC 1.1.1.86). Catalysed by ketol-acid reductoisomerase: ilvC.
Step 9: (R)-2,3-Dihydroxy-3-methylpentanoate => (S)-3-Methyl-2-oxopentanoic acid. (R)-2,3-Dihydroxy-3-methylpentanoate <=> (S)-3-Methyl-2-oxopentanoic acid + H2O (R05070, EC 4.2.1.9). Catalysed by dihydroxy-acid dehydratase: ilvD.
Step 10: (S)-3-Methyl-2-oxopentanoic acid <=> L-Isoleucine. L-Isoleucine + 2-Oxoglutarate <=> (S)-3-Methyl-2-oxopentanoic acid + L-Glutamate (R02199, EC 2.6.1.42). Catalysed by branched-chain amino acid aminotransferase: KJY40_18065.

[Lysine biosynthesis, succinyl-DAP pathway, aspartate => lysine (module M00016, complete in this genome)]
Step 1: L-Aspartate => 4-Phospho-L-aspartate. ATP + L-Aspartate <=> ADP + 4-Phospho-L-aspartate (R00480, EC 2.7.2.4). Catalysed by aspartate kinase: KJY40_22985.
Step 2: 4-Phospho-L-aspartate => L-Aspartate 4-semialdehyde. L-Aspartate 4-semialdehyde + Orthophosphate + NADP+ <=> 4-Phospho-L-aspartate + NADPH + H+ (R02291, EC 1.2.1.11). Catalysed by aspartate-semialdehyde dehydrogenase: asd (KJY40_10865).
Step 3: L-Aspartate 4-semialdehyde => (2S,4S)-4-Hydroxy-2,3,4,5-tetrahydrodipicolinate. L-Aspartate 4-semialdehyde + Pyruvate <=> (2S,4S)-4-Hydroxy-2,3,4,5-tetrahydrodipicolinate + H2O (R10147, EC 4.3.3.7). Catalysed by 4-hydroxy-tetrahydrodipicolinate synthase: KJY40_07690, dapA (KJY40_08020), KJY40_13655.
Step 4: (2S,4S)-4-Hydroxy-2,3,4,5-tetrahydrodipicolinate => 2,3,4,5-Tetrahydrodipicolinate. 2,3,4,5-Tetrahydrodipicolinate + NAD+ + H2O <=> (2S,4S)-4-Hydroxy-2,3,4,5-tetrahydrodipicolinate + NADH + H+ (R04198, EC 1.17.1.8). Catalysed by 4-hydroxy-tetrahydrodipicolinate reductase: dapB (KJY40_04945). Alternatively: 2,3,4,5-Tetrahydrodipicolinate + NADP+ + H2O <=> (2S,4S)-4-Hydroxy-2,3,4,5-tetrahydrodipicolinate + NADPH + H+ (R04199, EC 1.17.1.8). Catalysed by 4-hydroxy-tetrahydrodipicolinate reductase: dapB.
Step 5: 2,3,4,5-Tetrahydrodipicolinate => N-Succinyl-2-L-amino-6-oxoheptanedioate. Succinyl-CoA + 2,3,4,5-Tetrahydrodipicolinate + H2O <=> CoA + N-Succinyl-2-L-amino-6-oxoheptanedioate (R04365, EC 2.3.1.117). Catalysed by 2,3,4,5-tetrahydropyridine-2,6-dicarboxylate N-succinyltransferase: dapD (KJY40_06645).
Step 6: N-Succinyl-2-L-amino-6-oxoheptanedioate => N-Succinyl-LL-2,6-diaminoheptanedioate. N-Succinyl-LL-2,6-diaminoheptanedioate + 2-Oxoglutarate <=> N-Succinyl-2-L-amino-6-oxoheptanedioate + L-Glutamate (R04475, EC 2.6.1.17). Catalysed by acetylornithine/N-succinyldiaminopimelate aminotransferase: KJY40_24840, KJY40_27710; N-succinyldiaminopimelate aminotransferase: dapC (KJY40_06670).
Step 7: N-Succinyl-LL-2,6-diaminoheptanedioate => LL-2,6-Diaminoheptanedioate. N-Succinyl-LL-2,6-diaminoheptanedioate + H2O <=> Succinate + LL-2,6-Diaminoheptanedioate (R02734, EC 3.5.1.18). Catalysed by succinyl-diaminopimelate desuccinylase: dapE (KJY40_06620).
Step 8: LL-2,6-Diaminoheptanedioate <=> meso-2,6-Diaminoheptanedioate (R02735, EC 5.1.1.7). Catalysed by diaminopimelate epimerase: KJY40_19535, dapF (KJY40_29405).
Step 9: meso-2,6-Diaminoheptanedioate => L-Lysine. meso-2,6-Diaminoheptanedioate <=> L-Lysine + CO2 (R00451, EC 4.1.1.20). Catalysed by diaminopimelate decarboxylase: lysA (KJY40_29400).

[Histidine biosynthesis, PRPP => histidine (module M00026, complete in this genome)]
Step 1: 5-Phospho-alpha-D-ribose 1-diphosphate => 1-(5-Phospho-D-ribosyl)-ATP. 1-(5-Phospho-D-ribosyl)-ATP + Diphosphate <=> ATP + 5-Phospho-alpha-D-ribose 1-diphosphate (R01071, EC 2.4.2.17). Catalysed by ATP phosphoribosyltransferase: KJY40_05500; ATP phosphoribosyltransferase regulatory subunit: KJY40_03700.
Step 2: 1-(5-Phospho-D-ribosyl)-ATP => Phosphoribosyl-AMP. 1-(5-Phospho-D-ribosyl)-ATP + H2O <=> Phosphoribosyl-AMP + Diphosphate (R04035, EC 3.6.1.31). Catalysed by phosphoribosyl-ATP pyrophosphohydrolase: KJY40_02885.
Step 3: Phosphoribosyl-AMP => 5-(5-Phospho-D-ribosylaminoformimino)-1-(5-phosphoribosyl)-imidazole-4-carboxamide. Phosphoribosyl-AMP + H2O <=> 5-(5-Phospho-D-ribosylaminoformimino)-1-(5-phosphoribosyl)-imidazole-4-carboxamide (R04037, EC 3.5.4.19). Catalysed by phosphoribosyl-AMP cyclohydrolase: hisI (KJY40_02890).
Step 4: 5-(5-Phospho-D-ribosylaminoformimino)-1-(5-phosphoribosyl)-imidazole-4-carboxamide <=> N-(5'-Phospho-D-1'-ribulosylformimino)-5-amino-1-(5''-phospho-D-ribosyl)-4-imidazolecarboxamide (R04640, EC 5.3.1.16). Catalysed by phosphoribosylformimino-5-aminoimidazole carboxamide ribotide isomerase: hisA (KJY40_02605).
Step 5: N-(5'-Phospho-D-1'-ribulosylformimino)-5-amino-1-(5''-phospho-D-ribosyl)-4-imidazolecarboxamide => D-erythro-1-(Imidazol-4-yl)glycerol 3-phosphate. N-(5'-Phospho-D-1'-ribulosylformimino)-5-amino-1-(5''-phospho-D-ribosyl)-4-imidazolecarboxamide + L-Glutamine <=> D-erythro-1-(Imidazol-4-yl)glycerol 3-phosphate + 1-(5'-Phosphoribosyl)-5-amino-4-imidazolecarboxamide + L-Glutamate (R04558, EC 4.3.2.10). Catalysed by imidazole glycerol-phosphate synthase subunit HisF: hisF (KJY40_02610); imidazole glycerol-phosphate synthase subunit HisH: hisH (KJY40_02595).
Step 6: D-erythro-1-(Imidazol-4-yl)glycerol 3-phosphate => 3-(Imidazol-4-yl)-2-oxopropyl phosphate. D-erythro-1-(Imidazol-4-yl)glycerol 3-phosphate <=> 3-(Imidazol-4-yl)-2-oxopropyl phosphate + H2O (R03457, EC 4.2.1.19). Catalysed by imidazoleglycerol-phosphate dehydratase: hisB (KJY40_02590).
Step 7: 3-(Imidazol-4-yl)-2-oxopropyl phosphate => L-Histidinol phosphate. L-Histidinol phosphate + 2-Oxoglutarate <=> 3-(Imidazol-4-yl)-2-oxopropyl phosphate + L-Glutamate (R03243, EC 2.6.1.9). Catalysed by histidinol-phosphate aminotransferase: KJY40_05510, KJY40_21030.
Step 8: L-Histidinol phosphate => L-Histidinol. L-Histidinol phosphate + H2O <=> L-Histidinol + Orthophosphate (R03013, EC 3.1.3.15). Catalysed by histidinol-phosphatase: KJY40_09765, KJY40_28840.
Step 9: L-Histidinol => L-Histidinal. L-Histidinol + NAD+ <=> L-Histidinal + NADH + H+ (R03012, EC 1.1.1.23). Catalysed by histidinol dehydrogenase: hisD (KJY40_05505).
Step 10: L-Histidinal => L-Histidine. L-Histidinal + H2O + NAD+ <=> L-Histidine + NADH + H+ (R01163, EC 1.1.1.23). Catalysed by histidinol dehydrogenase: hisD.

[Shikimate pathway, phosphoenolpyruvate + erythrose-4P => chorismate (module M00022, complete in this genome)]
Step 1: Phosphoenolpyruvate + D-Erythrose 4-phosphate => 2-Dehydro-3-deoxy-D-arabino-heptonate 7-phosphate. Phosphoenolpyruvate + D-Erythrose 4-phosphate + H2O <=> 2-Dehydro-3-deoxy-D-arabino-heptonate 7-phosphate + Orthophosphate (R01826, EC 2.5.1.54). Catalysed by 3-deoxy-7-phosphoheptulonate synthase: KJY40_16050, KJY40_20660, KJY40_20755.
Step 2: 2-Dehydro-3-deoxy-D-arabino-heptonate 7-phosphate => 3-Dehydroquinate. 2-Dehydro-3-deoxy-D-arabino-heptonate 7-phosphate <=> 3-Dehydroquinate + Orthophosphate (R03083, EC 4.2.3.4). Catalysed by 3-dehydroquinate synthase: aroB (KJY40_03025).
Step 3: 3-Dehydroquinate => 3-Dehydroshikimate. 3-Dehydroquinate <=> 3-Dehydroshikimate + H2O (R03084, EC 4.2.1.10). Catalysed by 3-dehydroquinate dehydratase II: aroQ (KJY40_04180), aroQ (KJY40_26265).
Step 4: 3-Dehydroshikimate => Shikimate. Shikimate + NADP+ <=> 3-Dehydroshikimate + NADPH + H+ (R02413, EC 1.1.1.25). Catalysed by shikimate dehydrogenase: aroE (KJY40_01105), KJY40_19175.
Step 5: Shikimate => Shikimate 3-phosphate. ATP + Shikimate <=> ADP + Shikimate 3-phosphate (R02412, EC 2.7.1.71). Catalysed by shikimate kinase: aroK (KJY40_03020).
Step 6: Shikimate 3-phosphate => 5-O-(1-Carboxyvinyl)-3-phosphoshikimate. Phosphoenolpyruvate + Shikimate 3-phosphate <=> Orthophosphate + 5-O-(1-Carboxyvinyl)-3-phosphoshikimate (R03460, EC 2.5.1.19). Catalysed by cyclohexadieny/prephenate dehydrogenase / 3-phosphoshikimate 1-carboxyvinyltransferase: KJY40_21025.
Step 7: 5-O-(1-Carboxyvinyl)-3-phosphoshikimate => Chorismate. 5-O-(1-Carboxyvinyl)-3-phosphoshikimate <=> Chorismate + Orthophosphate (R01714, EC 4.2.3.5). Catalysed by chorismate synthase: aroC (KJY40_09960).

[Tryptophan biosynthesis, chorismate => tryptophan (module M00023, complete in this genome)]
Step 1: Chorismate => Anthranilate. Chorismate + Ammonia <=> Anthranilate + Pyruvate + H2O (R00985, EC 4.1.3.27). Catalysed by anthranilate synthase component I: KJY40_27435; anthranilate synthase component II: KJY40_27425. Alternatively: Chorismate + L-Glutamine <=> Anthranilate + Pyruvate + L-Glutamate (R00986, EC 4.1.3.27). Catalysed by anthranilate synthase component I: KJY40_27435; anthranilate synthase component II: KJY40_27425.
Step 2: Anthranilate => N-(5-Phospho-D-ribosyl)anthranilate. N-(5-Phospho-D-ribosyl)anthranilate + Diphosphate <=> Anthranilate + 5-Phospho-alpha-D-ribose 1-diphosphate (R01073, EC 2.4.2.18). Catalysed by anthranilate phosphoribosyltransferase: trpD (KJY40_27420).
Step 3: N-(5-Phospho-D-ribosyl)anthranilate <=> 1-(2-Carboxyphenylamino)-1-deoxy-D-ribulose 5-phosphate (R03509, EC 5.3.1.24). Catalysed by phosphoribosylanthranilate isomerase: KJY40_10885.
Step 4: 1-(2-Carboxyphenylamino)-1-deoxy-D-ribulose 5-phosphate => Indoleglycerol phosphate. 1-(2-Carboxyphenylamino)-1-deoxy-D-ribulose 5-phosphate <=> Indoleglycerol phosphate + CO2 + H2O (R03508, EC 4.1.1.48). Catalysed by indole-3-glycerol phosphate synthase: trpC (KJY40_27415).
Step 5: Indoleglycerol phosphate => L-Tryptophan. L-Serine + Indoleglycerol phosphate <=> L-Tryptophan + D-Glyceraldehyde 3-phosphate + H2O (R02722, EC 4.2.1.20). Catalysed by tryptophan synthase alpha chain: trpA (KJY40_01490); tryptophan synthase beta chain: trpB (KJY40_01485).

[Ornithine biosynthesis, glutamate => ornithine (module M00028, complete in this genome)]
Step 1: L-Glutamate => N-Acetyl-L-glutamate. Acetyl-CoA + L-Glutamate <=> CoA + N-Acetyl-L-glutamate (R00259, EC 2.3.1.1). Catalysed by glutamate N-acetyltransferase / amino-acid N-acetyltransferase: argJ (KJY40_23745); amino-acid N-acetyltransferase: argA (KJY40_29030).
Step 2: N-Acetyl-L-glutamate => N-Acetyl-L-glutamate 5-phosphate. ATP + N-Acetyl-L-glutamate <=> ADP + N-Acetyl-L-glutamate 5-phosphate (R02649, EC 2.7.2.8). Catalysed by acetylglutamate kinase: argB (KJY40_00125).
Step 3: N-Acetyl-L-glutamate 5-phosphate => N-Acetyl-L-glutamate 5-semialdehyde. N-Acetyl-L-glutamate 5-semialdehyde + Orthophosphate + NADP+ <=> N-Acetyl-L-glutamate 5-phosphate + NADPH + H+ (R03443, EC 1.2.1.38). Catalysed by N-acetyl-gamma-glutamyl-phosphate reductase: argC (KJY40_27360).
Step 4: N-Acetyl-L-glutamate 5-semialdehyde => N-Acetylornithine. N-Acetylornithine + 2-Oxoglutarate <=> N-Acetyl-L-glutamate 5-semialdehyde + L-Glutamate (R02283, EC 2.6.1.11). Catalysed by acetylornithine/N-succinyldiaminopimelate aminotransferase: KJY40_24840, KJY40_27710.
Step 5: N-Acetylornithine => L-Ornithine. N-Acetylornithine + H2O <=> Acetate + L-Ornithine (R00669, EC 3.5.1.16). Catalysed by acetylornithine deacetylase: argE (KJY40_17080), argE (KJY40_29035). Alternatively: N-Acetylornithine + L-Glutamate <=> L-Ornithine + N-Acetyl-L-glutamate (R02282, EC 2.3.1.35). Catalysed by glutamate N-acetyltransferase / amino-acid N-acetyltransferase: argJ.

[Glycolysis, core module involving three-carbon compounds (module M00002, complete in this genome)]
Step 1: Glycerone phosphate <=> D-Glyceraldehyde 3-phosphate. D-Glyceraldehyde 3-phosphate <=> Glycerone phosphate (R01015, EC 5.3.1.1). Catalysed by triosephosphate isomerase (TIM): tpiA (KJY40_04995), tpiA (KJY40_22135).
Step 2: D-Glyceraldehyde 3-phosphate <=> 3-Phospho-D-glyceroyl phosphate. D-Glyceraldehyde 3-phosphate + Orthophosphate + NAD+ <=> 3-Phospho-D-glyceroyl phosphate + NADH + H+ (R01061, EC 1.2.1.12). Catalysed by glyceraldehyde 3-phosphate dehydrogenase (phosphorylating): KJY40_19910, gap (KJY40_23480).
Step 3: 3-Phospho-D-glyceroyl phosphate <=> 3-Phospho-D-glycerate. ATP + 3-Phospho-D-glycerate <=> ADP + 3-Phospho-D-glyceroyl phosphate (R01512, EC 2.7.2.3). Catalysed by phosphoglycerate kinase: KJY40_28265.
Step 4: 3-Phospho-D-glycerate <=> 2-Phospho-D-glycerate. 2-Phospho-D-glycerate <=> 3-Phospho-D-glycerate (R01518, EC 5.4.2.12). Catalysed by 2,3-bisphosphoglycerate-independent phosphoglycerate mutase: gpmI (KJY40_02640), gpmI (KJY40_22125).
Step 5: 2-Phospho-D-glycerate <=> Phosphoenolpyruvate. 2-Phospho-D-glycerate <=> Phosphoenolpyruvate + H2O (R00658, EC 4.2.1.11). Catalysed by enolase 1/2/3: eno (KJY40_06785), eno (KJY40_22140).
Step 6: Phosphoenolpyruvate => Pyruvate. ATP + Pyruvate <=> ADP + Phosphoenolpyruvate (R00200, EC 2.7.1.40). Catalysed by pyruvate kinase: pyk (KJY40_09300), pyk (KJY40_22150), pyk (KJY40_23875).

[Threonine biosynthesis, aspartate => homoserine => threonine (module M00018, complete in this genome)]
Step 1: L-Aspartate => 4-Phospho-L-aspartate. Reaction R00480 (KJY40_22985), as in step 1 of module M00016.
Step 2: 4-Phospho-L-aspartate => L-Aspartate 4-semialdehyde. Reaction R02291 (asd), as in step 2 of module M00016.
Step 3: L-Aspartate 4-semialdehyde => L-Homoserine. L-Homoserine + NAD+ <=> L-Aspartate 4-semialdehyde + NADH + H+ (R01773, EC 1.1.1.3). Catalysed by homoserine dehydrogenase: KJY40_06275. Alternatively: L-Homoserine + NADP+ <=> L-Aspartate 4-semialdehyde + NADPH + H+ (R01775, EC 1.1.1.3). Catalysed by homoserine dehydrogenase: KJY40_06275.
Step 4: L-Homoserine => O-Phospho-L-homoserine. ATP + L-Homoserine <=> ADP + O-Phospho-L-homoserine (R01771, EC 2.7.1.39). Catalysed by phosphoserine / homoserine phosphotransferase: thrH (KJY40_10150); homoserine kinase type II: KJY40_01270.
Step 5: O-Phospho-L-homoserine => L-Threonine. O-Phospho-L-homoserine + H2O <=> L-Threonine + Orthophosphate (R01466, EC 4.2.3.1). Catalysed by threonine synthase: KJY40_06280.

[Pentose phosphate pathway, non-oxidative phase, fructose-6P => ribose-5P (module M00007, complete in this genome)]
Step 1: D-Fructose 6-phosphate + D-Glyceraldehyde 3-phosphate <=> D-Erythrose 4-phosphate + D-Xylulose 5-phosphate (R01067, EC 2.2.1.1). Catalysed by transketolase: tkt (KJY40_28275).
Step 2: D-Erythrose 4-phosphate + D-Fructose 6-phosphate <=> Sedoheptulose 7-phosphate + D-Glyceraldehyde 3-phosphate. Sedoheptulose 7-phosphate + D-Glyceraldehyde 3-phosphate <=> D-Erythrose 4-phosphate + D-Fructose 6-phosphate (R08575, EC 2.2.1.2). Catalysed by transaldolase: tal (KJY40_19820).
Step 3: Sedoheptulose 7-phosphate + D-Glyceraldehyde 3-phosphate <=> D-Ribose 5-phosphate + D-Xylulose 5-phosphate (R01641, EC 2.2.1.1). Catalysed by transketolase: tkt.
Step 4: D-Xylulose 5-phosphate <=> D-Ribulose 5-phosphate. D-Ribulose 5-phosphate <=> D-Xylulose 5-phosphate (R01529, EC 5.1.3.1). Catalysed by ribulose-phosphate 3-epimerase: rpe (KJY40_27445).
Step 5: D-Ribulose 5-phosphate <=> D-Ribose 5-phosphate. D-Ribose 5-phosphate <=> D-Ribulose 5-phosphate (R01056, EC 5.3.1.6). Catalysed by ribose 5-phosphate isomerase A: rpiA (KJY40_28855).

[Serine biosynthesis, glycerate-3P => serine (module M00020, complete in this genome)]
Step 1: 3-Phospho-D-glycerate <=> 3-Phosphonooxypyruvate. 3-Phospho-D-glycerate + NAD+ <=> 3-Phosphonooxypyruvate + NADH + H+ (R01513, EC 1.1.1.95). Catalysed by D-3-phosphoglycerate dehydrogenase / 2-oxoglutarate reductase: serA (KJY40_28880).
Step 2: 3-Phosphonooxypyruvate <=> O-Phospho-L-serine. O-Phospho-L-serine + 2-Oxoglutarate <=> 3-Phosphonooxypyruvate + L-Glutamate (R04173, EC 2.6.1.52). Catalysed by phosphoserine aminotransferase: serC (KJY40_21040).
Step 3: O-Phospho-L-serine => L-Serine. O-Phospho-L-serine + H2O <=> L-Serine + Orthophosphate (R00582, EC 3.1.3.3). Catalysed by phosphoserine phosphatase: serB (KJY40_03530); phosphoserine / homoserine phosphotransferase: thrH.

[Phenylalanine biosynthesis, chorismate => phenylpyruvate => phenylalanine (module M00024, complete in this genome)]
Step 1: Chorismate <=> Prephenate (R01715, EC 5.4.99.5). Catalysed by chorismate mutase: KJY40_18305; chorismate mutase / prephenate dehydratase: pheA (KJY40_21035).
Step 2: Prephenate => Phenylpyruvate. Prephenate <=> Phenylpyruvate + H2O + CO2 (R01373, EC 4.2.1.51, 4.2.1.91). Catalysed by cyclohexadienyl dehydratase: KJY40_19670; chorismate mutase / prephenate dehydratase: pheA.
Step 3: Phenylpyruvate => L-Phenylalanine. L-Phenylalanine + 2-Oxoglutarate <=> Phenylpyruvate + L-Glutamate (R00694, EC 2.6.1.1, 2.6.1.57, 2.6.1.9). Catalysed by aspartate aminotransferase: KJY40_08840; histidinol-phosphate aminotransferase: KJY40_05510, KJY40_21030; aromatic-amino-acid transaminase: KJY40_10750.

[Tyrosine biosynthesis, chorismate => arogenate => tyrosine (module M00040, complete in this genome)]
Step 1: Chorismate => Prephenate. Reaction R01715 (KJY40_18305, pheA), as in step 1 of module M00024.
Step 2: Prephenate => L-Arogenate. Oxaloacetate + L-Arogenate <=> L-Aspartate + Prephenate (R01731, EC 2.6.1.57). Catalysed by aromatic-amino-acid transaminase: KJY40_10750.
Step 3: L-Arogenate => L-Tyrosine. L-Arogenate + NAD+ <=> L-Tyrosine + CO2 + NADH + H+ (R00732, EC 1.3.1.43). Catalysed by cyclohexadieny/prephenate dehydrogenase / 3-phosphoshikimate 1-carboxyvinyltransferase: KJY40_21025.

[Citrate cycle, first carbon oxidation, oxaloacetate => 2-oxoglutarate (module M00010, complete in this genome)]
Step 1: Oxaloacetate + Acetyl-CoA => Citrate. Citrate + CoA <=> Acetyl-CoA + H2O + Oxaloacetate (R00351, EC 2.3.3.1, 2.3.3.5). Catalysed by citrate synthase: gltA (KJY40_09380); 2-methylcitrate synthase: prpC (KJY40_10185).
Step 2: Citrate => Isocitrate. Citrate <=> cis-Aconitate + H2O (R01325, EC 4.2.1.3). Catalysed by aconitate hydratase: acnA (KJY40_20035); aconitate hydratase 2 / 2-methylisocitrate dehydratase: acnB (KJY40_17765); aconitate hydratase A / 2-methylisocitrate dehydratase: acnA (KJY40_20035), acnA (KJY40_22170). Then: Isocitrate <=> cis-Aconitate + H2O (R01900, EC 4.2.1.3). Catalysed by aconitate hydratase: acnA; aconitate hydratase 2 / 2-methylisocitrate dehydratase: acnB; aconitate hydratase A / 2-methylisocitrate dehydratase: acnA. Alternatively: Citrate <=> Isocitrate (R01324, EC 4.2.1.3). Catalysed by aconitate hydratase: acnA; aconitate hydratase 2 / 2-methylisocitrate dehydratase: acnB; aconitate hydratase A / 2-methylisocitrate dehydratase: acnA.
Step 3: Isocitrate => 2-Oxoglutarate. Isocitrate + NADP+ <=> Oxalosuccinate + NADPH + H+ (R01899, EC 1.1.1.42). Catalysed by isocitrate dehydrogenase: icd (KJY40_18540), KJY40_18545. Then: Oxalosuccinate <=> 2-Oxoglutarate + CO2 (R00268, EC 1.1.1.42). Catalysed by isocitrate dehydrogenase: icd, KJY40_18545. Alternatively: Isocitrate + NADP+ <=> 2-Oxoglutarate + CO2 + NADPH + H+ (R00267, EC 1.1.1.42). Catalysed by isocitrate dehydrogenase: icd, KJY40_18545.

[Proline biosynthesis, glutamate => proline (module M00015, complete in this genome)]
Step 1: L-Glutamate => L-Glutamyl 5-phosphate. ATP + L-Glutamate <=> ADP + L-Glutamyl 5-phosphate (R00239, EC 2.7.2.11). Catalysed by glutamate 5-kinase: KJY40_26030.
Step 2: L-Glutamyl 5-phosphate => L-Glutamate 5-semialdehyde. L-Glutamate 5-semialdehyde + Orthophosphate + NADP+ <=> L-Glutamyl 5-phosphate + NADPH + H+ (R03313, EC 1.2.1.41). Catalysed by glutamate-5-semialdehyde dehydrogenase: KJY40_17645, KJY40_26620.
Step 3: L-Glutamate 5-semialdehyde => (S)-1-Pyrroline-5-carboxylate. L-Glutamate 5-semialdehyde <=> (S)-1-Pyrroline-5-carboxylate + H2O (R03314). Non-enzymatic.
Step 4: (S)-1-Pyrroline-5-carboxylate => L-Proline. L-Proline + NADP+ <=> (S)-1-Pyrroline-5-carboxylate + NADPH + H+ (R01251, EC 1.5.1.2). Catalysed by pyrroline-5-carboxylate reductase: KJY40_28540.

[Arginine biosynthesis, ornithine => arginine (module M00844, complete in this genome)]
Step 1: Carbamoyl phosphate + L-Ornithine => L-Citrulline. Carbamoyl phosphate + L-Ornithine <=> Orthophosphate + L-Citrulline (R01398, EC 2.1.3.3). Catalysed by ornithine carbamoyltransferase: KJY40_23540, argF (KJY40_24260).
Step 2: L-Citrulline + L-Aspartate => N-(L-Arginino)succinate. ATP + L-Citrulline + L-Aspartate <=> AMP + Diphosphate + N-(L-Arginino)succinate (R01954, EC 6.3.4.5). Catalysed by argininosuccinate synthase: KJY40_24210.
Step 3: N-(L-Arginino)succinate => L-Arginine + Fumarate. N-(L-Arginino)succinate <=> Fumarate + L-Arginine (R01086, EC 4.3.2.1). Catalysed by argininosuccinate lyase: argH (KJY40_15545), argH (KJY40_29355).

[Cysteine biosynthesis, serine => cysteine (module M00021, complete in this genome)]
Step 1: L-Serine => O-Acetyl-L-serine. L-Serine + Acetyl-CoA <=> O-Acetyl-L-serine + CoA (R00586, EC 2.3.1.30). Catalysed by serine O-acetyltransferase: KJY40_02210, cysE (KJY40_24720).
Step 2: O-Acetyl-L-serine + Hydrogen sulfide => L-Cysteine. O-Acetyl-L-serine + Hydrogen sulfide <=> L-Cysteine + Acetate (R00897, EC 2.5.1.47). Catalysed by cysteine synthase: cysK (KJY40_08235).

[Cysteine biosynthesis, homocysteine + serine => cysteine (module M00338, complete in this genome)]
Step 1: L-Serine + L-Homocysteine => L-Cystathionine. L-Serine + L-Homocysteine <=> L-Cystathionine + H2O (R01290, EC 4.2.1.22). Catalysed by cystathionine beta-synthase: KJY40_16975.
Step 2: L-Cystathionine => L-Cysteine. L-Cystathionine + H2O <=> L-Cysteine + Ammonia + 2-Oxobutanoate (R01001, EC 4.4.1.1). Catalysed by cystathionine gamma-lyase: KJY40_16980.

[Methionine biosynthesis, aspartate => homoserine => methionine (module M00017, partly present)]
Step 1: L-Aspartate => 4-Phospho-L-aspartate. Reaction R00480 (KJY40_22985), as in step 1 of module M00016.
Step 2: 4-Phospho-L-aspartate => L-Aspartate 4-semialdehyde. Reaction R02291 (asd), as in step 2 of module M00016.
Step 3: L-Aspartate 4-semialdehyde => L-Homoserine. Reaction R01773 (KJY40_06275), as in step 3 of module M00018. Alternatively: Reaction R01775 (KJY40_06275), as in step 3 of module M00018.
Step 4: L-Homoserine => O-Succinyl-L-homoserine. Succinyl-CoA + L-Homoserine <=> CoA + O-Succinyl-L-homoserine (R01777, EC 2.3.1.46). Catalysed by homoserine O-acetyltransferase/O-succinyltransferase: KJY40_28555.
Step 5: O-Succinyl-L-homoserine => L-Cystathionine. Reaction R03260. No gene is listed for this step.
Step 6: From the product of step 3: L-Homoserine => O-Phospho-L-homoserine. Reaction R01771 (thrH, KJY40_01270), as in step 4 of module M00018.
Step 7: O-Phospho-L-homoserine => L-Cystathionine. Reaction R13363. No gene is listed for this step.
Step 8: L-Cystathionine => L-Homocysteine. L-Cystathionine + H2O <=> L-Homocysteine + Ammonia + Pyruvate (R01286, EC 4.4.1.13). Catalysed by cysteine-S-conjugate beta-lyase: KJY40_15185.
Step 9: L-Homocysteine => L-Methionine. 5-Methyltetrahydrofolate + L-Homocysteine <=> Tetrahydrofolate + L-Methionine (R00946, EC 2.1.1.13). Catalysed by 5-methyltetrahydrofolate--homocysteine methyltransferase: metH (KJY40_16270). Alternatively: 5-Methyltetrahydropteroyltri-L-glutamate + L-Homocysteine <=> Tetrahydropteroyltri-L-glutamate + L-Methionine (R04405, EC 2.1.1.14). Catalysed by 5-methyltetrahydropteroyltriglutamate--homocysteine methyltransferase: metE (KJY40_24345).

[Tyrosine biosynthesis, chorismate => HPP => tyrosine (module M00025, partly present)]
Step 1: Chorismate => Prephenate. Reaction R01715 (KJY40_18305, pheA), as in step 1 of module M00024.
Step 2: Prephenate => 3-(4-Hydroxyphenyl)pyruvate. Prephenate + NAD+ <=> 3-(4-Hydroxyphenyl)pyruvate + CO2 + NADH + H+ (R01728, EC 1.3.1.12). Catalysed by cyclohexadieny/prephenate dehydrogenase / 3-phosphoshikimate 1-carboxyvinyltransferase: KJY40_21025.
Step 3: 3-(4-Hydroxyphenyl)pyruvate => L-Tyrosine. L-Tyrosine + 2-Oxoglutarate <=> 3-(4-Hydroxyphenyl)pyruvate + L-Glutamate (R00734, EC 2.6.1.1, 2.6.1.57, 2.6.1.9). Catalysed by aspartate aminotransferase: KJY40_08840; histidinol-phosphate aminotransferase: KJY40_05510, KJY40_21030; aromatic-amino-acid transaminase: KJY40_10750.

[Isoleucine biosynthesis, pyruvate => 2-oxobutanoate (module M00535, partly present)]
Step 1: Pyruvate => (R)-2-Methylmalate. Reaction R07399. No gene is listed for this step.
Step 2: (R)-2-Methylmalate => 2-Methylmaleate. (R)-2-Methylmalate <=> 2-Methylmaleate + H2O (R03896, EC 4.2.1.35). Catalysed by 3-isopropylmalate/(R)-2-methylmalate dehydratase large subunit: leuC (KJY40_10845), leuC (KJY40_13465); 3-isopropylmalate/(R)-2-methylmalate dehydratase small subunit: leuD (KJY40_10850), leuD (KJY40_13460).
Step 3: 2-Methylmaleate => D-erythro-3-Methylmalate. 2-Methylmaleate + H2O <=> D-erythro-3-Methylmalate (R03898, EC 4.2.1.35). Catalysed by 3-isopropylmalate/(R)-2-methylmalate dehydratase large subunit: leuC; 3-isopropylmalate/(R)-2-methylmalate dehydratase small subunit: leuD.
Step 4: D-erythro-3-Methylmalate => 2-Oxobutanoate. 2-Oxobutanoate + CO2 + NADH + H+ <=> D-erythro-3-Methylmalate + NAD+ (R00994, EC 1.1.1.85). Catalysed by 3-isopropylmalate dehydrogenase: leuB (KJY40_10860), KJY40_22195, KJY40_22215.

[Further reactions]
  N-Acetyl-L-citrulline => L-Citrulline. N-Acetyl-L-citrulline + H2O <=> Acetate + L-Citrulline (R09107, EC 3.5.1.16). Catalysed by acetylornithine deacetylase: argE.
  L-Threonine => 2-Oxobutanoate. L-Threonine <=> 2-Oxobutanoate + Ammonia (R00996, EC 4.3.1.19). Catalysed by threonine dehydratase: KJY40_12960, ilvA (KJY40_14880), ilvA (KJY40_28850); L-serine/L-threonine ammonia-lyase: KJY40_18215.
  L-Methionine => S-Adenosyl-L-methionine. Orthophosphate + Diphosphate + S-Adenosyl-L-methionine <=> ATP + L-Methionine + H2O (R00177, EC 2.5.1.6). Catalysed by S-adenosylmethionine synthetase: metK (KJY40_28285).
  D-Fructose 1,6-bisphosphate <=> D-Glyceraldehyde 3-phosphate. D-Fructose 1,6-bisphosphate <=> Glycerone phosphate + D-Glyceraldehyde 3-phosphate (R01068, EC 4.1.2.13). Catalysed by fructose-bisphosphate aldolase, class II: fba (KJY40_28250).
  L-Arogenate => L-Phenylalanine. L-Arogenate <=> L-Phenylalanine + H2O + CO2 (R00691, EC 4.2.1.51, 4.2.1.91). Catalysed by cyclohexadienyl dehydratase: KJY40_19670; chorismate mutase / prephenate dehydratase: pheA.
  D-Ribose 5-phosphate => 5-Phospho-alpha-D-ribose 1-diphosphate. ATP + D-Ribose 5-phosphate <=> AMP + 5-Phospho-alpha-D-ribose 1-diphosphate (R01049, EC 2.7.6.1). Catalysed by ribose-phosphate pyrophosphokinase: KJY40_25435.
  L-Aspartate 4-semialdehyde => L-2,4-Diaminobutanoate. L-Glutamate + L-Aspartate 4-semialdehyde <=> 2-Oxoglutarate + L-2,4-Diaminobutanoate (R06977, EC 2.6.1.76). Catalysed by diaminobutyrate-2-oxoglutarate transaminase: KJY40_15405, KJY40_20315.
  Pyruvate => Oxaloacetate. ATP + Pyruvate + HCO3- <=> ADP + Orthophosphate + Oxaloacetate (R00344, EC 6.4.1.1). Catalysed by pyruvate carboxylase subunit A: KJY40_00605; pyruvate carboxylase subunit B: oadA (KJY40_00600).
  3-Methyl-2-oxobutanoic acid => alpha-Isopropylmalate. alpha-Isopropylmalate + CoA <=> Acetyl-CoA + 3-Methyl-2-oxobutanoic acid + H2O (R01213, EC 2.3.3.13). Catalysed by 2-isopropylmalate synthase: leuA (KJY40_24620).
  alpha-Isopropylmalate => (2R,3S)-3-Isopropylmalate. (2R,3S)-3-Isopropylmalate <=> alpha-Isopropylmalate (R10170, EC 4.2.1.33). Catalysed by 3-isopropylmalate/(R)-2-methylmalate dehydratase large subunit: leuC; 3-isopropylmalate/(R)-2-methylmalate dehydratase small subunit: leuD.
  (2R,3S)-3-Isopropylmalate => 4-Methyl-2-oxopentanoate. (2R,3S)-3-Isopropylmalate + NAD+ <=> 4-Methyl-2-oxopentanoate + CO2 + NADH + H+ (R10052, EC 1.1.1.85). Catalysed by 3-isopropylmalate dehydrogenase: leuB, KJY40_22195, KJY40_22215.
  L-Aspartate <=> Oxaloacetate. L-Aspartate + 2-Oxoglutarate <=> Oxaloacetate + L-Glutamate (R00355, EC 2.6.1.1). Catalysed by aspartate aminotransferase: KJY40_08840.
  L-Aspartate => L-Asparagine. ATP + L-Aspartate + L-Glutamine + H2O <=> AMP + Diphosphate + L-Asparagine + L-Glutamate (R00578, EC 6.3.5.4). Catalysed by asparagine synthase (glutamine-hydrolysing): KJY40_21445.
  L-Glutamate => L-Glutamine. ATP + L-Glutamate + Ammonia <=> ADP + Orthophosphate + L-Glutamine (R00253, EC 6.3.1.2). Catalysed by glutamine synthetase: glnA (KJY40_02695), KJY40_12110, KJY40_12445, KJY40_12530, KJY40_15460, KJY40_22905, KJY40_28965, KJY40_28975.
  L-Glutamine => L-Glutamate. 2 L-Glutamate + NADP+ <=> L-Glutamine + 2-Oxoglutarate + NADPH + H+ (R00114, EC 1.4.1.13). Catalysed by glutamate synthase (NADPH) large chain: gltB (KJY40_03035); glutamate synthase (NADPH) small chain: KJY40_03040.
  L-Threonine <=> Glycine. L-Threonine <=> Glycine + Acetaldehyde (R00751, EC 4.1.2.48). Catalysed by threonine aldolase: ltaE (KJY40_22995), KJY40_27935.
  Glycine <=> L-Serine. 5,10-Methylenetetrahydrofolate + Glycine + H2O <=> Tetrahydrofolate + L-Serine (R00945, EC 2.1.2.1). Catalysed by glycine hydroxymethyltransferase: KJY40_26130, KJY40_27925.
  L-Serine => Pyruvate. L-Serine <=> Pyruvate + Ammonia (R00220, EC 4.3.1.17, 4.3.1.19). Catalysed by L-serine dehydratase: KJY40_05740, KJY40_23570, KJY40_28080; threonine dehydratase: KJY40_12960, ilvA; L-serine/L-threonine ammonia-lyase: KJY40_18215.
  2-Oxoglutarate <=> L-Glutamate. L-Alanine + 2-Oxoglutarate <=> Pyruvate + L-Glutamate (R00258, EC 2.6.1.2). Catalysed by alanine-synthesizing transaminase: KJY40_20625.
  (S)-1-Pyrroline-5-carboxylate => L-Proline. L-Proline + NAD+ <=> (S)-1-Pyrroline-5-carboxylate + NADH + H+ (R01248, EC 1.5.1.2). Catalysed by pyrroline-5-carboxylate reductase: KJY40_28540.
  O-Phospho-L-serine => L-Cysteine. O-Phospho-L-serine + Hydrogen sulfide <=> L-Cysteine + Orthophosphate (R07274, EC 2.5.1.47). Catalysed by cysteine synthase: cysK.
  L-Phenylalanine => L-Tyrosine. Tetrahydrobiopterin + L-Phenylalanine + Oxygen <=> Dihydrobiopterin + L-Tyrosine + H2O (R01795, EC 1.14.16.1). Catalysed by phenylalanine-4-hydroxylase: KJY40_08850.
  O-Acetyl-L-serine => S-Sulfo-L-cysteine. O-Acetyl-L-serine + Thiosulfate <=> S-Sulfo-L-cysteine + Acetate (R03132, EC 2.5.1.144). Catalysed by S-sulfo-L-cysteine synthase (O-acetyl-L-serine-dependent): cysM (KJY40_22715).
  L-Histidinol => L-Histidine. L-Histidinol + 2 NAD+ + H2O <=> L-Histidine + 2 NADH + 2 H+ (R01158, EC 1.1.1.23). Catalysed by histidinol dehydrogenase: hisD.
  L-Leucine <=> 4-Methyl-2-oxopentanoate. L-Leucine + 2-Oxoglutarate <=> 4-Methyl-2-oxopentanoate + L-Glutamate (R01090, EC 2.6.1.42). Catalysed by branched-chain amino acid aminotransferase: KJY40_18065.

[Modules complete in this genome]
  Valine/isoleucine biosynthesis, pyruvate => valine / 2-oxobutanoate => isoleucine (M00019)
  Serine biosynthesis, glycerate-3P => serine (M00020)
  Cysteine biosynthesis, serine => cysteine (M00021)
  Shikimate pathway, phosphoenolpyruvate + erythrose-4P => chorismate (M00022)
  Tryptophan biosynthesis, chorismate => tryptophan (M00023)
  Phenylalanine biosynthesis, chorismate => phenylpyruvate => phenylalanine (M00024)
  Histidine biosynthesis, PRPP => histidine (M00026)
  Ornithine biosynthesis, glutamate => ornithine (M00028)
  Tyrosine biosynthesis, chorismate => arogenate => tyrosine (M00040)
  Cysteine biosynthesis, homocysteine + serine => cysteine (M00338)
  Citrate cycle, first carbon oxidation, oxaloacetate => 2-oxoglutarate (M00010)
  Glycolysis, core module involving three-carbon compounds (M00002)
  PRPP biosynthesis, ribose-5P => PRPP (M00005)
  Pentose phosphate pathway, non-oxidative phase, fructose-6P => ribose-5P (M00007)
  Proline biosynthesis, glutamate => proline (M00015)
  Lysine biosynthesis, succinyl-DAP pathway, aspartate => lysine (M00016)
  Threonine biosynthesis, aspartate => homoserine => threonine (M00018)
  Isoleucine biosynthesis, threonine => 2-oxobutanoate => isoleucine (M00570)
  Leucine biosynthesis, 2-oxoisovalerate => 2-oxoisocaproate (M00432)
  Arginine biosynthesis, ornithine => arginine (M00844)
